# Degradation of aromatic compounds - Streptomyces camelliae
KEGG pathway scaj01220
Organism: Streptomyces camelliae (Prokaryotes > Bacteria > Actinomycetota > Streptomyces)
Derived from the reference map by orthology, which does not show that the pathway is active here.
Class: Pathway map

[Xylene degradation, xylene => methylbenzoate (module M00537, partly present)]
Step 1: p-Xylene => 4-Methylbenzyl alcohol. Reaction R05288. No gene is listed for this step.
Step 2: 4-Methylbenzyl alcohol => p-Tolualdehyde. 4-Methylbenzyl alcohol + NAD+ <=> p-Tolualdehyde + NADH + H+ (R05282, EC 1.1.1.90). Catalysed by aryl-alcohol dehydrogenase: O1G22_02680.
Step 3: p-Tolualdehyde => Toluate. p-Tolualdehyde + NADP+ + H2O <=> Toluate + NADPH + H+ (R05289, EC 1.2.1.28). Catalysed by benzaldehyde dehydrogenase (NAD): O1G22_39455.
Step 4: New starting compound: o-Xylene => 2-Methylbenzyl alcohol. Reaction R05442. No gene is listed for this step.
Step 5: 2-Methylbenzyl alcohol => 2-Methylbenzaldehyde. 2-Methylbenzyl alcohol + NAD+ <=> 2-Methylbenzaldehyde + NADH + H+ (R05348, EC 1.1.1.90). Catalysed by aryl-alcohol dehydrogenase: O1G22_02680.
Step 6: 2-Methylbenzaldehyde => o-Toluate. 2-Methylbenzaldehyde + NADP+ + H2O <=> o-Toluate + NADPH + H+ (R05663, EC 1.2.1.28). Catalysed by benzaldehyde dehydrogenase (NAD): O1G22_39455.
Step 7: New starting compound: m-Xylene => 3-Methylbenzyl alcohol. Reaction R05443. No gene is listed for this step.
Step 8: 3-Methylbenzyl alcohol => 3-Methylbenzaldehyde. 3-Methylbenzyl alcohol + NAD+ <=> 3-Methylbenzaldehyde + NADH + H+ (R05347, EC 1.1.1.90). Catalysed by aryl-alcohol dehydrogenase: O1G22_02680.
Step 9: 3-Methylbenzaldehyde => m-Methylbenzoate. 3-Methylbenzaldehyde + NADP+ + H2O <=> m-Methylbenzoate + NADPH + H+ (R05664, EC 1.2.1.28). Catalysed by benzaldehyde dehydrogenase (NAD): O1G22_39455.

[Toluene degradation, toluene => benzoate (module M00538, partly present)]
Step 1: Toluene => Benzyl alcohol. Reaction R02550. No gene is listed for this step.
Step 2: Benzyl alcohol => Benzaldehyde. Benzyl alcohol + NAD+ <=> Benzaldehyde + NADH + H+ (R01763, EC 1.1.1.90). Catalysed by aryl-alcohol dehydrogenase: O1G22_02680.
Step 3: Benzaldehyde => Benzoate. Benzaldehyde + NAD+ + H2O <=> Benzoate + NADH + H+ (R01419, EC 1.2.1.28). Catalysed by benzaldehyde dehydrogenase (NAD): O1G22_39455.

[Further reactions]
* 2-Hydroxymuconate semialdehyde => 2-Hydroxymuconate. 2-Hydroxymuconate semialdehyde + NAD+ + H2O <=> 2-Hydroxymuconate + NADH + H+ (R02762, EC 1.2.1.85). Catalysed by aminomuconate-semialdehyde/2-hydroxymuconate-6-semialdehyde dehydrogenase: O1G22_42220.
* 2-Hydroxymuconate <=> gamma-Oxalocrotonate (R03966, EC 5.3.2.6). Catalysed by 4-oxalocrotonate tautomerase: O1G22_04430, O1G22_27075, O1G22_42315, O1G22_44265.
* 4-Hydroxy-2-oxopentanoate => Pyruvate + Acetaldehyde. Acetaldehyde + Pyruvate <=> 4-Hydroxy-2-oxopentanoate (R00750, EC 4.1.3.39). Catalysed by 4-hydroxy 2-oxovalerate aldolase: dmpG (O1G22_37460).
* 2-Hydroxy-5-methyl-cis,cis-muconic semialdehyde => 2-Hydroxy-5-methyl-cis,cis-muconate. 2-Hydroxy-5-methyl-cis,cis-muconic semialdehyde + NAD+ + H2O <=> 2-Hydroxy-5-methyl-cis,cis-muconate + NADH + H+ (R05353, EC 1.2.1.85). Catalysed by aminomuconate-semialdehyde/2-hydroxymuconate-6-semialdehyde dehydrogenase: O1G22_42220.
* 2-Hydroxy-5-methyl-cis,cis-muconate <=> 2-Oxo-5-methyl-cis-muconate (R05389, EC 5.3.2.6). Catalysed by 4-oxalocrotonate tautomerase: O1G22_04430, O1G22_27075, O1G22_42315, O1G22_44265.
* trans-Cinnamate => cis-3-(3-Carboxyethenyl)-3,5-cyclohexadiene-1,2-diol. trans-Cinnamate + Oxygen + NADH + H+ <=> cis-3-(3-Carboxyethenyl)-3,5-cyclohexadiene-1,2-diol + NAD+ (R06783, EC 1.14.12.19). Catalysed by 3-phenylpropionate/trans-cinnamate dioxygenase ferredoxin reductase component: O1G22_28700, O1G22_30670, O1G22_42210; 3-phenylpropionate/trans-cinnamate dioxygenase ferredoxin component: O1G22_31875, O1G22_39765.
* trans-3-Hydroxycinnamate => trans-2,3-Dihydroxycinnamate. trans-3-Hydroxycinnamate + Oxygen + NADH + H+ <=> trans-2,3-Dihydroxycinnamate + H2O + NAD+ (R06787, EC 1.14.13.127). Catalysed by 3-(3-hydroxy-phenyl)propionate hydroxylase: O1G22_11500, O1G22_37445.
* 3,4-Dihydroxyphenylacetate => 2-Hydroxy-5-carboxymethylmuconate semialdehyde. 3,4-Dihydroxyphenylacetate + Oxygen <=> 2-Hydroxy-5-carboxymethylmuconate semialdehyde (R03303, EC 1.13.11.15). Catalysed by 3,4-dihydroxyphenylacetate 2,3-dioxygenase: O1G22_42225.
* 5-Carboxymethyl-2-hydroxymuconate <=> 5-Carboxy-2-oxohept-3-enedioate (R04379, EC 5.3.3.10). Catalysed by 5-carboxymethyl-2-hydroxymuconate isomerase: O1G22_39115.
* 2-Oxo-2,3-dihydrofuran-5-acetate => 3-Oxoadipate. 2-Oxo-2,3-dihydrofuran-5-acetate + H2O <=> 3-Oxoadipate (R02991, EC 3.1.1.24). Catalysed by 3-oxoadipate enol-lactonase / 4-carboxymuconolactone decarboxylase: pcaD (O1G22_07215), pcaC (O1G22_08455).
* 3,4-Dihydroxybenzoate => 3-Carboxy-cis,cis-muconate. 3,4-Dihydroxybenzoate + Oxygen <=> 3-Carboxy-cis,cis-muconate (R01631, EC 1.13.11.3). Catalysed by protocatechuate 3,4-dioxygenase, alpha subunit: pcaG (O1G22_07205); protocatechuate 3,4-dioxygenase, beta subunit: pcaH (O1G22_07200).
* 3-Carboxy-cis,cis-muconate => 2-Carboxy-2,5-dihydro-5-oxofuran-2-acetate. 2-Carboxy-2,5-dihydro-5-oxofuran-2-acetate <=> 3-Carboxy-cis,cis-muconate (R03307, EC 5.5.1.2). Catalysed by 3-carboxy-cis,cis-muconate cycloisomerase: pcaB (O1G22_07210).
* 2-Carboxy-2,5-dihydro-5-oxofuran-2-acetate => 2-Oxo-2,3-dihydrofuran-5-acetate. 2-Carboxy-2,5-dihydro-5-oxofuran-2-acetate <=> 2-Oxo-2,3-dihydrofuran-5-acetate + CO2 (R03470, EC 4.1.1.44). Catalysed by 4-carboxymuconolactone decarboxylase: O1G22_18005, O1G22_33775; 3-oxoadipate enol-lactonase / 4-carboxymuconolactone decarboxylase: pcaD, pcaC.
* 4-Hydroxybenzoate => 3,4-Dihydroxybenzoate. 4-Hydroxybenzoate + Oxygen + NADPH + H+ <=> 3,4-Dihydroxybenzoate + NADP+ + H2O (R01298, EC 1.14.13.2). Catalysed by p-hydroxybenzoate 3-monooxygenase: O1G22_25025, O1G22_35365.
* 3-Hydroxybenzaldehyde => 3-Hydroxybenzoate. 3-Hydroxybenzaldehyde + NAD+ + H2O <=> 3-Hydroxybenzoate + NADH + H+ (R07667, EC 1.2.1.28). Catalysed by benzaldehyde dehydrogenase (NAD): O1G22_39455.
* Phenol => 4-Hydroxybenzoate. 4-Hydroxybenzoate <=> Phenol + CO2 (R01238, EC 4.1.1.61). Catalysed by flavin prenyltransferase: O1G22_17810, O1G22_20230.
* Adipate semialdehyde => Adipate. Adipate semialdehyde + NADP+ + H2O <=> Adipate + NADPH + H+ (R05099, EC 1.2.1.4). Catalysed by NADP-dependent aldehyde dehydrogenase: O1G22_32145.
* 2,4-Dichlorophenol => 3,5-Dichlorocatechol. 2,4-Dichlorophenol + Oxygen + NADPH + H+ <=> 3,5-Dichlorocatechol + NADP+ + H2O (R03997, EC 1.14.13.20). Catalysed by 2,4-dichlorophenol 6-monooxygenase: O1G22_43855.
* 2-Chloromaleylacetate => 2-Maleylacetate. 2-Chloromaleylacetate + NADH <=> 2-Maleylacetate + NAD+ + Cl- (R05355, EC 1.3.1.32). Catalysed by maleylacetate reductase: O1G22_03695.
* 4-Chlorophenol => 4-Chlorocatechol. 4-Chlorophenol + Oxygen + NADPH + H+ <=> 4-Chlorocatechol + NADP+ + H2O (R05441, EC 1.14.13.20). Catalysed by 2,4-dichlorophenol 6-monooxygenase: O1G22_43855.
* 3-(3-Hydroxyphenyl)propanoic acid => 3-(2,3-Dihydroxyphenyl)propanoate. 3-(3-Hydroxyphenyl)propanoic acid + Oxygen + NADH + H+ <=> 3-(2,3-Dihydroxyphenyl)propanoate + H2O + NAD+ (R06786, EC 1.14.13.127). Catalysed by 3-(3-hydroxy-phenyl)propionate hydroxylase: O1G22_11500, O1G22_37445.
* Phenylpropanoate => cis-3-(Carboxy-ethyl)-3,5-cyclo-hexadiene-1,2-diol. Phenylpropanoate + Oxygen + NADH + H+ <=> cis-3-(Carboxy-ethyl)-3,5-cyclo-hexadiene-1,2-diol + NAD+ (R06782, EC 1.14.12.19). Catalysed by 3-phenylpropionate/trans-cinnamate dioxygenase ferredoxin reductase component: O1G22_28700, O1G22_30670, O1G22_42210; 3-phenylpropionate/trans-cinnamate dioxygenase ferredoxin component: O1G22_31875, O1G22_39765.
* 1-Hydroxymethylnaphthalene => 1-Naphthaldehyde. 1-Hydroxymethylnaphthalene + NAD+ <=> 1-Naphthaldehyde + NADH + H+ (R06917, EC 1.1.1.1). Catalysed by S-(hydroxymethyl)glutathione dehydrogenase / alcohol dehydrogenase: O1G22_29530, O1G22_33140; alcohol dehydrogenase, propanol-preferring: O1G22_27165, O1G22_40290.
* (2-Naphthyl)methanol => 2-Naphthaldehyde. (2-Naphthyl)methanol + NAD+ <=> 2-Naphthaldehyde + NADH + H+ (R06927, EC 1.1.1.1). Catalysed by S-(hydroxymethyl)glutathione dehydrogenase / alcohol dehydrogenase: O1G22_29530, O1G22_33140; alcohol dehydrogenase, propanol-preferring: O1G22_27165, O1G22_40290.
* 2-Bromomaleylacetate => 2-Maleylacetate. 2-Bromomaleylacetate + NADH + H+ <=> 2-Maleylacetate + NAD+ + Bromide (R07781, EC 1.3.1.32). Catalysed by maleylacetate reductase: O1G22_03695.
